Various types of N-glycan biosynthesis in Yarrowia lipolytica
Subsystem of v4.1.2 (JBiaggi/GECKO), a genome-scale metabolic model of Yarrowia lipolytica. It holds 5 reactions and 5 genes.

- 1.81845 prot_Q6CHQ0 [cytoplasm] + beta-D-mannosyldiacetylchitobiosyldiphosphodolichol [Golgi] + GDP-alpha-D-mannose [Golgi] → alpha-D-mannosyl-beta-D-mannosyldiacetylchitobiosyldiphosphodolichol [Golgi] + GDP [Golgi] + H+ [Golgi]. alpha 1,2-mannosyltransferase (EC 2.4.1.-), encoded by YALI0A06589g. PMID 14752117, 21623372, 8631921, 9020857.
- 0.174016 prot_Q6CG17 [cytoplasm] + beta-D-mannosyldiacetylchitobiosyldiphosphodolichol [Golgi] + GDP-alpha-D-mannose [Golgi] → alpha-D-mannosyl-beta-D-mannosyldiacetylchitobiosyldiphosphodolichol [Golgi] + GDP [Golgi] + H+ [Golgi]. alpha 1,2-mannosyltransferase (EC 2.4.1.-), encoded by YALI0B01672g. PMID 14752117, 21623372, 8631921, 9020857.
- 12.4342 prot_Q6C7C7 [cytoplasm] + beta-D-mannosyldiacetylchitobiosyldiphosphodolichol [Golgi] + GDP-alpha-D-mannose [Golgi] → alpha-D-mannosyl-beta-D-mannosyldiacetylchitobiosyldiphosphodolichol [Golgi] + GDP [Golgi] + H+ [Golgi]. alpha 1,2-mannosyltransferase (EC 2.4.1.-), encoded by YALI0E01892g. PMID 14752117, 21623372, 8631921, 9020857.
- 5.74658 prot_Q6C0C8 [cytoplasm] + beta-D-mannosyldiacetylchitobiosyldiphosphodolichol [Golgi] + GDP-alpha-D-mannose [Golgi] → alpha-D-mannosyl-beta-D-mannosyldiacetylchitobiosyldiphosphodolichol [Golgi] + GDP [Golgi] + H+ [Golgi]. alpha 1,2-mannosyltransferase (EC 2.4.1.-), encoded by YALI0F25817g. PMID 14752117, 21623372, 8631921, 9020857.
- 5.82277 prot_Q6C3K2 + GDP-alpha-D-mannose + N,N'-diacetylchitobiosyldiphosphodolichol → beta-D-mannosyldiacetylchitobiosyldiphosphodolichol + GDP in the cytoplasm. beta-1,4 mannosyltransferase (EC 2.4.1.142), encoded by YALI0E34133g. PMID 6368538. Reaction included due to orthology with S. cerevisiae gene, added by getModelFromHomology

Genes: YALI0A06589g, YALI0B01672g, YALI0E01892g, YALI0F25817g, YALI0E34133g